One subsystem of AGORA2 Enterococcus faecium E1321, a genome-scale metabolic model of Enterococcus faecium E1321, version 2.01: 7 reactions and 6 genes.

1. 5aizc decarboxylase, EC 4.1.1.21
   5-amino-1-(5-phospho-D-ribosyl)imidazole-4-carboxylate + proton → 5-amino-1-(5-phospho-D-ribosyl)imidazole + Carbon dioxide  (cytosol)
   Genes: (OM1_RS06980 and OM1_RS06975) or OM1_RS06980 or OM1_RS06975

2. Purine-Nucleoside Phosphorylase (Deoxyadenosine), EC 2.4.2.1
   2-deoxyadenosine + hydrogenphosphate ⇌ 2-Deoxy-D-ribose 1-phosphate + Adenine  (cytosol)
   Genes: OM1_RS13735 or OM1_RS13740

3. Purine-Nucleoside Phosphorylase (Deoxyguanosine), EC 2.4.2.1, 2.4.2.4
   Deoxyguanosine + hydrogenphosphate ⇌ 2-Deoxy-D-ribose 1-phosphate + Guanine  (cytosol)
   Genes: OM1_RS13735 or OM1_RS13740

4. Purine-Nucleoside Phosphorylase (Deoxyinosine), EC 2.4.2.1, 2.4.2.4
   Deoxyinosine + hydrogenphosphate ⇌ 2-Deoxy-D-ribose 1-phosphate + Hypoxanthine  (cytosol)
   Genes: OM1_RS13740 or OM1_RS13735

5. Purine-Nucleoside Phosphorylase (Inosine), EC 2.4.2.1, 2.4.2.15
   Inosine + hydrogenphosphate ⇌ Hypoxanthine + alpha-D-Ribose 1-phosphate  (cytosol)
   Genes: OM1_RS13740 or OM1_RS13735

6. Purine-Nucleoside Phosphorylase (Guanosine), EC 2.4.2.1, 2.4.2.15
   Guanosine + hydrogenphosphate ⇌ Guanine + alpha-D-Ribose 1-phosphate  (cytosol)
   Genes: OM1_RS13735 or OM1_RS13740

7. xanthine phosphoribosyltransferase, EC 2.4.2.22, 2.4.2.8
   5-Phospho-alpha-D-ribose 1-diphosphate + Xanthine → Diphosphate + Xanthosine 5-phosphate  (cytosol)
   Genes: OM1_RS16440 or OM1_RS06965

Genes: OM1_RS06980, OM1_RS06975, OM1_RS13735, OM1_RS13740, OM1_RS16440, OM1_RS06965

Subsystem: Purine catabolism